One subsystem of AGORA2 Escherichia coli KTE181, a genome-scale metabolic model of Escherichia coli KTE181, version 2.01: 12 reactions and 23 genes.

- D-Glutamate <=> 5-Oxo-D-proline + Water in the cytosol. D-Glutamate hydro-lyase (cyclizing), encoded by A139_RS12685.
- D-Glutamate <=> L-glutamate in the cytosol. glutamate racemase (EC 5.1.1.3), encoded by 1181727.3.4124.peg.
- 4-Aminobutanoate + 2-Oxoglutarate <=> L-glutamate + Succinic semialdehyde in the cytosol. 4-aminobutyrate transaminase (EC 2.6.1.19), encoded by A139_RS19905 or A139_RS12430.
- 2-Oxoglutarate + L-alanine <=> L-glutamate + Pyruvate in the cytosol. L-Alanine Transaminase (EC 2.6.1.2), encoded by 1181727.3.2288.peg.
- ATP + L-glutamate + proton <=> ADP + L-Glutamyl 1-phosphate in the cytosol. ATP:L-glutamate 1-phosphotransferase, encoded by A139_RS11065 or WP_000111269.1.
- ATP + L-glutamate + Ammonium => ADP + L-glutamine + proton + hydrogenphosphate in the cytosol. Glutamine Synthetase (EC 6.3.1.2), encoded by 1181727.3.4020_18.peg.
- L-glutamine + Water => L-glutamate + Ammonium in the cytosol. glutaminase (EC 1.4.1.13, 1.4.7.1, 3.5.1.2, 3.5.1.38, 4.3.3.6, 6.3.4.2, 6.3.5.2, 6.3.5.4, 6.3.5.5), encoded by 1181727.3.1343.peg or 1181727.3.5173.peg.
- L-glutamate + proton => 4-Aminobutanoate + Carbon dioxide in the cytosol. Glutamate Decarboxylase (EC 4.1.1.15), encoded by (A139_RS07670 or A139_RS18830) or (WP_000978649.1 or WP_001295380.1).
- 2 L-glutamate + Nicotinamide adenine dinucleotide phosphate <=> 2-Oxoglutarate + L-glutamine + proton + Nicotinamide adenine dinucleotide phosphate - reduced in the cytosol. L-Glutamate:NADP+ oxidoreductase (transaminating) (EC 1.4.1.13), encoded by A139_RS09240 and (A139_RS09235 or A139_RS12625).
- 2-Oxoglutarate + L-glutamine + proton + Nicotinamide adenine dinucleotide - reduced => 2 L-glutamate + Nicotinamide adenine dinucleotide in the cytosol. glutamate synthase (NADH2) (EC 1.4.1.13), encoded by 1181727.3.2439_2.peg or 1181727.3.2598_2.peg or 1181727.3.2884_2.peg or 1181727.3.3332_1.peg or 1181727.3.3333_2.peg.
- 1-Pyrroline-5-carboxylate + 2 Water + Nicotinamide adenine dinucleotide => L-glutamate + proton + Nicotinamide adenine dinucleotide - reduced in the cytosol. 1-pyrroline-5-carboxylate dehydrogenase (EC 1.5.1.12), encoded by A139_RS21825.
- L-Glutamate 5-semialdehyde + Water + Nicotinamide adenine dinucleotide => L-glutamate + 2 proton + Nicotinamide adenine dinucleotide - reduced in the cytosol. 1-pyrroline-5-carboxylate dehydrogenase (EC 1.5.1.12), encoded by A139_RS21825.

Genes: A139_RS19905, A139_RS12430, 1181727.3.2288.peg, A139_RS11065, WP_000111269.1, 1181727.3.4020_18.peg, A139_RS07670, A139_RS18830, WP_000978649.1, WP_001295380.1, A139_RS12685, 1181727.3.1343.peg, 1181727.3.5173.peg, A139_RS09240, A139_RS09235, A139_RS12625, 1181727.3.4124.peg, 1181727.3.2439_2.peg, 1181727.3.2598_2.peg, 1181727.3.2884_2.peg, 1181727.3.3332_1.peg, 1181727.3.3333_2.peg, A139_RS21825

Subsystem: Glutamate metabolism